One subsystem of Lactobacillus gallinarum strain An119 (Tjmoutinho/Lactobacillus), a genome-scale metabolic model of Lactobacillus gallinarum: 4 reactions and 3 genes.
The model file names no subsystems; reactions are grouped by the subsystem or pathway that their identifiers have in BiGG, VMH, KEGG or MetaCyc, so a group may be only a fragment of its pathway.

reaction | equation | compartment | EC | gene rule | PMID
rxn04779 | H2O + H+ + Cyromazine ⇌ NH3 + N-Cyclopropylammeline | cytosol | 3.5.4.- | 52242_._6_._peg_._865 | -
rxn04780 | H2O + H+ + N-Cyclopropylammeline ⇌ NH3 + N-Cyclopropylammelide | cytosol | 3.5.4.- | 52242_._6_._peg_._865 | -
rxn04781 | H2O + H+ + N-Cyclopropylammelide ⇌ Cyanuric acid + Cyclopropylamine | cytosol | 3.5.4.- | 52242_._6_._peg_._865 | -
biuret amidohydrolase | H2O + Biuret ⇌ NH3 + Allophanate | cytosol | 3.5.1.84 | 52242_._6_._peg_._2158 or 52242_._6_._peg_._557 | -

Genes: 52242_._6_._peg_._865, 52242_._6_._peg_._2158, 52242_._6_._peg_._557

Subsystem: Atrazine degradation